1261058.4 (emmamglass/bacterialvaginosis_interactions): Fatty acid biosynthesis
Organism: Gardnerella vaginalis JCP7276
33 reactions and 5 genes.
The model file names no subsystems; reactions are grouped by the subsystem or pathway that their identifiers have in BiGG, VMH, KEGG or MetaCyc, so a group may be only a fragment of its pathway.
The model names genes by KEGG entries, such as gvg:HMPREF0421_20805. These are probably homologs, not this organism's own genes.

reaction | equation | compartment | EC | gene rule | PMID
rxn37337_c: Acyl-Coenzyme A Ligase | ATP + CoA + Palmitate -> PPi + AMP + H+ + Palmitoyl-CoA | cytosol | 6.2.1.3 | gvg:HMPREF0421_20805 or gvh:HMPREF9231_0620 or gvh:HMPREF9231_0834 | -
rxn38011_c: ACCOACr | ATP + Acetyl-CoA + H2CO3 -> Malonyl-CoA + ADP + Phosphate + H+ | cytosol | 6.4.1.2 | gvg:HMPREF0421_21230 | -
rxn30156_c: FabD | H+ + Malonyl-CoA + ACP <-> CoA + Malonyl-acyl-carrierprotein- | cytosol | 2.3.1.39, 2.3.1.85, 2.3.1.86 | gvg:HMPREF0421_21228 | -
rxn31276_c: 3-oxoacyl-[acyl-carrier-protein] synthase | Myristoyl-ACP + Malonyl-acyl-carrierprotein- <-> 3-oxohexadecanoyl-acp + CO2 + ACP | cytosol | 2.3.1.179, 2.3.1.180, 2.3.1.41 | gvg:HMPREF0421_21228 | -
rxn31257_c: (3R)-3-Hydroxypalmitoyl-[acyl-carrier-protein]:NADP+ oxidoreductase | R-3-hydroxypalmitoyl-acyl-carrierprotein- + NADP + 2 H+ <-> NADPH + 3-oxohexadecanoyl-acp | cytosol | 1.1.1.100, 2.3.1.85, 2.3.1.86 | gvg:HMPREF0421_21228 | -
rxn37965_c: Acetoacetyl-[Acyl-Carrier Protein] Synthase | Acetyl-ACP + Malonyl-acyl-carrierprotein- <-> Acetoacetyl-ACP + CO2 + ACP | cytosol | 2.3.1.179, 2.3.1.180, 2.3.1.41 | gvg:HMPREF0421_21228 | -
rxn31254_c: (3R)-3-Hydroxybutanoyl-[acyl-carrier protein]:NADP+ oxidoreductase | (R)-3-Hydroxybutanoyl-[acyl-carrier protein] + NADP <-> NADPH + Acetoacetyl-ACP | cytosol | 1.1.1.100, 2.3.1.85, 2.3.1.86 | gvg:HMPREF0421_21228 | -
rxn30096_c: 3-Oxoacyl-[Acyl-Carrier-Protein] Synthase Homolog | hexadecanoyl-acp + H+ + Malonyl-acyl-carrierprotein- <-> 3-Oxostearoyl-[acp] + CO2 + ACP | cytosol | 2.3.1.-, 2.3.1.179, 2.3.1.41 | gvg:HMPREF0421_21228 | -
rxn38490_c: Beta-Ketoacyl-Acp Synthetase | Dodecanoyl-ACP + Malonyl-acyl-carrierprotein- <-> CO2 + 3-oxotetradecanoyl-acp + ACP | cytosol | 2.3.1.179, 2.3.1.180, 2.3.1.41 | gvg:HMPREF0421_21228 | -
rxn38492_c: 3-Oxo-Meristoyl-[Acyl-Carrier Protein] Reductase | HMA + NADP <-> 3-oxotetradecanoyl-acp + NADPH | cytosol | 1.1.1.100, 2.3.1.85, 2.3.1.86 | gvg:HMPREF0421_21228 | -
rxn38487_c: 3-oxo-dodecanoyl-[acyl-carrier protein] synthase | Decanoyl-ACP + Malonyl-acyl-carrierprotein- <-> CO2 + 3-oxododecanoyl-acp + ACP | cytosol | 2.3.1.179, 2.3.1.180, 2.3.1.41 | gvg:HMPREF0421_21228 | -
rxn38489_c: 3-Oxo-Dodecanoyl-[Acyl-Carrier Protein] Reductase | D-3-Hydroxydodecanoyl-[acp] + NADP <-> 3-oxododecanoyl-acp + NADPH | cytosol | 1.1.1.100, 2.3.1.85, 2.3.1.86 | gvg:HMPREF0421_21228 | -
rxn38486_c: 3-oxo-decanoyl-[acyl-carrier protein] synthase | Octanoyl-ACP + Malonyl-acyl-carrierprotein- <-> 3-oxodecanoyl-acp + CO2 + ACP | cytosol | 2.3.1.179, 2.3.1.180, 2.3.1.41 | gvg:HMPREF0421_21228 | -
rxn31255_c: (3R)-3-Hydroxydecanoyl-[acyl-carrier-protein]:NADP+ oxidoreductase | (R)-3-Hydroxydecanoyl-[acyl-carrier protein] + NADP <-> NADPH + H+ + 3-oxodecanoyl-acp | cytosol | 1.1.1.100, 2.3.1.85, 2.3.1.86 | gvg:HMPREF0421_21228 | -
rxn31225_c: 3-oxoacyl-[acyl-carrier-protein] synthase III, beta-ketoacyl-ACP synthase III / 3-ketoacyl-acyl carrier protein synthase III (KAS III) | Acetyl-CoA + ACP <-> CoA + Acetyl-ACP | cytosol | 2.3.1.179, 2.3.1.180, 2.3.1.38 | gvg:HMPREF0421_21228 | -
rxn38482_c: 3-oxo-hexanoyl-[acyl-carrier protein] synthase | Butyryl-ACP + Malonyl-acyl-carrierprotein- <-> 3-Oxohexanoyl-[acp] + CO2 + ACP | cytosol | 2.3.1.179, 2.3.1.180, 2.3.1.41 | gvg:HMPREF0421_21228 | -
rxn38484_c: 3-Hydroxyhexanoyl-[Acyl-Carrier Protein] Reductase | NADP + D-3-Hydroxyhexanoyl-[acp] <-> NADPH + 3-Oxohexanoyl-[acp] | cytosol | 1.1.1.100, 2.3.1.85, 2.3.1.86 | gvg:HMPREF0421_21228 | -
rxn38485_c: 3-oxo-octanoyl-[acyl-carrier protein] synthase | H+ + Hexanoyl-ACP + Malonyl-acyl-carrierprotein- <-> CO2 + 3-oxooctanoyl-acp + ACP | cytosol | 2.3.1.179, 2.3.1.180, 2.3.1.41 | gvg:HMPREF0421_21228 | -
rxn31256_c: (3R)-3-Hydroxyoctanoyl-[acyl-carrier-protein]:NADP+ oxidoreductase | (R)-3-Hydroxyoctanoyl-[acyl-carrier protein] + NADP <-> 3-oxooctanoyl-acp + NADPH + H+ | cytosol | 1.1.1.100, 2.3.1.85, 2.3.1.86 | gvg:HMPREF0421_21228 | -
rxn25749_c: Trans Dodec-2-Enoyl-[Acp] Reductase | Dodecanoyl-ACP + NAD <-> (2E)-Dodecenoyl-[acp] + NADH + 2 H+ | cytosol | 1.3.1.9, 2.3.1.86 | gvg:HMPREF0421_21228 | -
rxn31325_c: Fatty-Acid Synthase | D-3-Hydroxydodecanoyl-[acp] <-> H2O + (2E)-Dodecenoyl-[acp] | cytosol | 2.3.1.85, 2.3.1.86, 4.2.1.58 | gvg:HMPREF0421_21228 | -
rxn31272_c: 2enoyl-acp reductase (c10:0) | Decanoyl-ACP + NAD <-> (2E)-Decenoyl-[acp] + NADH + 2 H+ | cytosol | 1.3.1.9, 2.3.1.86 | gvg:HMPREF0421_21228 | -
rxn31324_c: Fatty-Acid Synthase | (R)-3-Hydroxydecanoyl-[acyl-carrier protein] <-> H2O + H+ + (2E)-Decenoyl-[acp] | cytosol | 2.3.1.85, 2.3.1.86, 4.2.1.58 | gvg:HMPREF0421_21228 | -
rxn31323_c: Fatty-Acid Synthase | (R)-3-Hydroxyoctanoyl-[acyl-carrier protein] <-> (2E)-Octenoyl-[acp] + H2O | cytosol | 2.3.1.85, 2.3.1.86, 4.2.1.58 | gvg:HMPREF0421_21228 | -
rxn25746_c: Trans Oct-2-Enoyl-[Acp] Reductase | Octanoyl-ACP + NAD <-> NADH + H+ + (2E)-Octenoyl-[acp] | cytosol | 1.3.1.9, 2.3.1.86 | gvg:HMPREF0421_21228 | -
rxn31326_c: Fatty-Acid Synthase | HMA <-> (2E)-Tetradecenoyl-[acp] + H2O | cytosol | 2.3.1.85, 2.3.1.86, 4.2.1.59 | gvg:HMPREF0421_21228 | -
rxn31275_c: C-acyltransferase(decarboxylating, oxoacyl- and enoyl-reducing) | NAD + Myristoyl-ACP <-> NADH + 2 H+ + (2E)-Tetradecenoyl-[acp] | cytosol | 1.3.1.9, 2.3.1.86 | gvg:HMPREF0421_21228 | -
rxn31277_c: 2enoyl-acp reductase (c16:0) | NAD + hexadecanoyl-acp <-> (2E)-Hexadecenoyl-[acp] + NADH + H+ | cytosol | 1.3.1.9, 2.3.1.86 | gvg:HMPREF0421_21228 | -
rxn31327_c: Fatty-Acid Synthase | 2 H+ + R-3-hydroxypalmitoyl-acyl-carrierprotein- <-> H2O + (2E)-Hexadecenoyl-[acp] | cytosol | 2.3.1.85, 2.3.1.86, 4.2.1.61 | gvg:HMPREF0421_21228 | -
rxn25745_c: Trans Hex-2-Enoyl-[Acp]-Reductase | Hexanoyl-ACP + NAD <-> (2E)-Hexenoyl-[acp] + NADH + H+ | cytosol | 1.3.1.9, 2.3.1.86 | gvg:HMPREF0421_21228 | -
rxn31322_c: Fatty-Acid Synthase | D-3-Hydroxyhexanoyl-[acp] <-> H2O + (2E)-Hexenoyl-[acp] | cytosol | 2.3.1.85, 2.3.1.86, 4.2.1.58 | gvg:HMPREF0421_21228 | -
rxn31253_c: 2enoyl-acp reductase (c4:0) | Butyryl-ACP + NAD <-> But-2-enoyl-[acyl-carrier protein] + NADH + 2 H+ | cytosol | 1.3.1.9, 2.3.1.86 | gvg:HMPREF0421_21228 | -
rxn31321_c: Crotonoyl-[Acyl-Carrier-Protein] Hydratase | (R)-3-Hydroxybutanoyl-[acyl-carrier protein] <-> H2O + But-2-enoyl-[acyl-carrier protein] | cytosol | 4.2.1.58 | gvg:HMPREF0421_21228 | -